Aliivibrio_salmonicida_A_A25_bc69_testmultiplegenomes (TheMEMOLab/SalmonMicrobialGenomeAtlas_SMGA): Peptide metabolism
Organism: Aliivibrio salmonicida
18 reactions and 5 genes.

- L-alanyl-L-aspartate + Water <=> L-alanine + L-aspartate in the cytosol. Hydrolysis of L-alanyl-L-aspartate, encoded by Aliivibrio_salmonicida_A_A25_bc69__testmultiplegenomes.RAST.CDS.2263 or Aliivibrio_salmonicida_A_A25_bc69__testmultiplegenomes.RAST.CDS.4075 or Aliivibrio_salmonicida_A_A25_bc69__testmultiplegenomes.RAST.CDS.1465 or Aliivibrio_salmonicida_A_A25_bc69__testmultiplegenomes.RAST.CDS.399 or Aliivibrio_salmonicida_A_A25_bc69__testmultiplegenomes.RAST.CDS.615.
- L-alanyl-L-glutamine + Water <=> L-alanine + L-glutamine in the cytosol. Hydrolysis of L-alanyl-L-glutamine, encoded by Aliivibrio_salmonicida_A_A25_bc69__testmultiplegenomes.RAST.CDS.2263 or Aliivibrio_salmonicida_A_A25_bc69__testmultiplegenomes.RAST.CDS.4075 or Aliivibrio_salmonicida_A_A25_bc69__testmultiplegenomes.RAST.CDS.1465 or Aliivibrio_salmonicida_A_A25_bc69__testmultiplegenomes.RAST.CDS.399 or Aliivibrio_salmonicida_A_A25_bc69__testmultiplegenomes.RAST.CDS.615.
- L-alanyl-L-glutamate + Water <=> L-alanine + L-glutamate in the cytosol. Hydrolysis of L-alanyl-L-glutamate, encoded by Aliivibrio_salmonicida_A_A25_bc69__testmultiplegenomes.RAST.CDS.2263 or Aliivibrio_salmonicida_A_A25_bc69__testmultiplegenomes.RAST.CDS.4075 or Aliivibrio_salmonicida_A_A25_bc69__testmultiplegenomes.RAST.CDS.1465 or Aliivibrio_salmonicida_A_A25_bc69__testmultiplegenomes.RAST.CDS.399 or Aliivibrio_salmonicida_A_A25_bc69__testmultiplegenomes.RAST.CDS.615.
- L-alanylglycine + Water <=> L-alanine + Glycine in the cytosol. Hydrolysis of L-alanylglycine, encoded by Aliivibrio_salmonicida_A_A25_bc69__testmultiplegenomes.RAST.CDS.2263 or Aliivibrio_salmonicida_A_A25_bc69__testmultiplegenomes.RAST.CDS.4075 or Aliivibrio_salmonicida_A_A25_bc69__testmultiplegenomes.RAST.CDS.1465 or Aliivibrio_salmonicida_A_A25_bc69__testmultiplegenomes.RAST.CDS.399 or Aliivibrio_salmonicida_A_A25_bc69__testmultiplegenomes.RAST.CDS.615.
- L-alanyl-L-histidine + Water <=> L-alanine + L-histidine in the cytosol. Hydrolysis of L-alanyl-L-histidine, encoded by Aliivibrio_salmonicida_A_A25_bc69__testmultiplegenomes.RAST.CDS.2263 or Aliivibrio_salmonicida_A_A25_bc69__testmultiplegenomes.RAST.CDS.4075 or Aliivibrio_salmonicida_A_A25_bc69__testmultiplegenomes.RAST.CDS.1465 or Aliivibrio_salmonicida_A_A25_bc69__testmultiplegenomes.RAST.CDS.399 or Aliivibrio_salmonicida_A_A25_bc69__testmultiplegenomes.RAST.CDS.615.
- L-alanyl-L-leucine + Water <=> L-alanine + L-leucine in the cytosol. Hydrolysis of L-alanyl-L-leucine, encoded by Aliivibrio_salmonicida_A_A25_bc69__testmultiplegenomes.RAST.CDS.2263 or Aliivibrio_salmonicida_A_A25_bc69__testmultiplegenomes.RAST.CDS.4075 or Aliivibrio_salmonicida_A_A25_bc69__testmultiplegenomes.RAST.CDS.1465 or Aliivibrio_salmonicida_A_A25_bc69__testmultiplegenomes.RAST.CDS.399 or Aliivibrio_salmonicida_A_A25_bc69__testmultiplegenomes.RAST.CDS.615.
- L-alanyl-L-threonine + Water <=> L-alanine + L-threonine in the cytosol. Hydrolysis of L-alanyl-L-threonine, encoded by Aliivibrio_salmonicida_A_A25_bc69__testmultiplegenomes.RAST.CDS.2263 or Aliivibrio_salmonicida_A_A25_bc69__testmultiplegenomes.RAST.CDS.4075 or Aliivibrio_salmonicida_A_A25_bc69__testmultiplegenomes.RAST.CDS.1465 or Aliivibrio_salmonicida_A_A25_bc69__testmultiplegenomes.RAST.CDS.399 or Aliivibrio_salmonicida_A_A25_bc69__testmultiplegenomes.RAST.CDS.615.
- Water + L-methionyl-L-alanine <=> L-alanine + L-methionine in the cytosol. Hydrolysis of L-methionyl-L-alanine, encoded by Aliivibrio_salmonicida_A_A25_bc69__testmultiplegenomes.RAST.CDS.2263 or Aliivibrio_salmonicida_A_A25_bc69__testmultiplegenomes.RAST.CDS.4075 or Aliivibrio_salmonicida_A_A25_bc69__testmultiplegenomes.RAST.CDS.1465 or Aliivibrio_salmonicida_A_A25_bc69__testmultiplegenomes.RAST.CDS.399 or Aliivibrio_salmonicida_A_A25_bc69__testmultiplegenomes.RAST.CDS.615.
- Glycyl-L-methionine + Water <=> Glycine + L-methionine in the cytosol. Hydrolysis of Glycyl-L-methionine, encoded by Aliivibrio_salmonicida_A_A25_bc69__testmultiplegenomes.RAST.CDS.2263 or Aliivibrio_salmonicida_A_A25_bc69__testmultiplegenomes.RAST.CDS.4075 or Aliivibrio_salmonicida_A_A25_bc69__testmultiplegenomes.RAST.CDS.1465 or Aliivibrio_salmonicida_A_A25_bc69__testmultiplegenomes.RAST.CDS.399 or Aliivibrio_salmonicida_A_A25_bc69__testmultiplegenomes.RAST.CDS.615.
- Glycyl-L-asparagine + Water <=> L-asparagine + Glycine in the cytosol. Hydrolysis of Glycyl-L-asparagine, encoded by Aliivibrio_salmonicida_A_A25_bc69__testmultiplegenomes.RAST.CDS.2263 or Aliivibrio_salmonicida_A_A25_bc69__testmultiplegenomes.RAST.CDS.4075 or Aliivibrio_salmonicida_A_A25_bc69__testmultiplegenomes.RAST.CDS.1465 or Aliivibrio_salmonicida_A_A25_bc69__testmultiplegenomes.RAST.CDS.399 or Aliivibrio_salmonicida_A_A25_bc69__testmultiplegenomes.RAST.CDS.615.
- Glycyl-L-aspartate + Water <=> L-aspartate + Glycine in the cytosol. Hydrolysis of Glycyl-L-aspartate, encoded by Aliivibrio_salmonicida_A_A25_bc69__testmultiplegenomes.RAST.CDS.2263 or Aliivibrio_salmonicida_A_A25_bc69__testmultiplegenomes.RAST.CDS.4075 or Aliivibrio_salmonicida_A_A25_bc69__testmultiplegenomes.RAST.CDS.1465 or Aliivibrio_salmonicida_A_A25_bc69__testmultiplegenomes.RAST.CDS.399 or Aliivibrio_salmonicida_A_A25_bc69__testmultiplegenomes.RAST.CDS.615.
- Glycyl-L-glutamine + Water <=> L-glutamine + Glycine in the cytosol. Hydrolysis of Glycyl-L-glutamine, encoded by Aliivibrio_salmonicida_A_A25_bc69__testmultiplegenomes.RAST.CDS.2263 or Aliivibrio_salmonicida_A_A25_bc69__testmultiplegenomes.RAST.CDS.4075 or Aliivibrio_salmonicida_A_A25_bc69__testmultiplegenomes.RAST.CDS.1465 or Aliivibrio_salmonicida_A_A25_bc69__testmultiplegenomes.RAST.CDS.399 or Aliivibrio_salmonicida_A_A25_bc69__testmultiplegenomes.RAST.CDS.615.
- Glycyl-L-glutamate + Water <=> L-glutamate + Glycine in the cytosol. Hydrolysis of Glycyl-L-glutamate, encoded by Aliivibrio_salmonicida_A_A25_bc69__testmultiplegenomes.RAST.CDS.2263 or Aliivibrio_salmonicida_A_A25_bc69__testmultiplegenomes.RAST.CDS.4075 or Aliivibrio_salmonicida_A_A25_bc69__testmultiplegenomes.RAST.CDS.1465 or Aliivibrio_salmonicida_A_A25_bc69__testmultiplegenomes.RAST.CDS.399 or Aliivibrio_salmonicida_A_A25_bc69__testmultiplegenomes.RAST.CDS.615.
- Glycylleucine + Water <=> Glycine + L-leucine in the cytosol. Hydrolysis of Glycylleucine (EC 3.4.11.2), encoded by Aliivibrio_salmonicida_A_A25_bc69__testmultiplegenomes.RAST.CDS.2263 or Aliivibrio_salmonicida_A_A25_bc69__testmultiplegenomes.RAST.CDS.4075 or Aliivibrio_salmonicida_A_A25_bc69__testmultiplegenomes.RAST.CDS.1465 or Aliivibrio_salmonicida_A_A25_bc69__testmultiplegenomes.RAST.CDS.399 or Aliivibrio_salmonicida_A_A25_bc69__testmultiplegenomes.RAST.CDS.615.
- Glycylphenylalanine + Water <=> Glycine + L-phenylalanine in the cytosol. Hydrolysis of Glycylphenylalanine (EC 3.4.11.2, 3.4.13), encoded by Aliivibrio_salmonicida_A_A25_bc69__testmultiplegenomes.RAST.CDS.2263 or Aliivibrio_salmonicida_A_A25_bc69__testmultiplegenomes.RAST.CDS.4075 or Aliivibrio_salmonicida_A_A25_bc69__testmultiplegenomes.RAST.CDS.1465 or Aliivibrio_salmonicida_A_A25_bc69__testmultiplegenomes.RAST.CDS.399 or Aliivibrio_salmonicida_A_A25_bc69__testmultiplegenomes.RAST.CDS.615.
- Glycylproline + Water <=> Glycine + L-proline in the cytosol. Hydrolysis of Prolylglycine (EC 3.4.13.18), encoded by Aliivibrio_salmonicida_A_A25_bc69__testmultiplegenomes.RAST.CDS.2263 or Aliivibrio_salmonicida_A_A25_bc69__testmultiplegenomes.RAST.CDS.4075 or Aliivibrio_salmonicida_A_A25_bc69__testmultiplegenomes.RAST.CDS.1465 or Aliivibrio_salmonicida_A_A25_bc69__testmultiplegenomes.RAST.CDS.399 or Aliivibrio_salmonicida_A_A25_bc69__testmultiplegenomes.RAST.CDS.615.
- Glycyl-L-tyrosine + Water <=> Glycine + L-tyrosine in the cytosol. Hydrolysis of Glycyl-L-tyrosine, encoded by Aliivibrio_salmonicida_A_A25_bc69__testmultiplegenomes.RAST.CDS.2263 or Aliivibrio_salmonicida_A_A25_bc69__testmultiplegenomes.RAST.CDS.4075 or Aliivibrio_salmonicida_A_A25_bc69__testmultiplegenomes.RAST.CDS.1465 or Aliivibrio_salmonicida_A_A25_bc69__testmultiplegenomes.RAST.CDS.399 or Aliivibrio_salmonicida_A_A25_bc69__testmultiplegenomes.RAST.CDS.615.
- Gly-Cys + Water => L-cysteine + Glycine in the cytosol. Gly-Cys aminopeptidase, encoded by Aliivibrio_salmonicida_A_A25_bc69__testmultiplegenomes.RAST.CDS.2263 or Aliivibrio_salmonicida_A_A25_bc69__testmultiplegenomes.RAST.CDS.4075 or Aliivibrio_salmonicida_A_A25_bc69__testmultiplegenomes.RAST.CDS.1465 or Aliivibrio_salmonicida_A_A25_bc69__testmultiplegenomes.RAST.CDS.399 or Aliivibrio_salmonicida_A_A25_bc69__testmultiplegenomes.RAST.CDS.615.